One subsystem of bin24.mdl (vicru93/Community-scale-metabolic-modelling-in-AD), a genome-scale metabolic model of an organism or community that the file does not name: 8 reactions and 29 genes.
The model file names no subsystems; reactions are grouped by the subsystem or pathway that their identifiers have in BiGG, VMH, KEGG or MetaCyc, so a group may be only a fragment of its pathway.

reaction | equation | compartment | EC | gene rule | PMID
GTP:oxaloacetate carboxy-lyase (adding GTP;phosphoenolpyruvate-forming) | Oxaloacetate + GTP => CO2 + GDP + Phosphoenolpyruvate | cytosol | 4.1.1.32 | bin24_SPAdes_re-assembly_contigs.fa_assembly.RAST.CDS.1242 and bin24_SPAdes_re-assembly_contigs.fa_assembly.RAST.CDS.1242_mRNA and bin24_SPAdes_re-assembly_contigs.fa_assembly.RAST.CDS.1662 and bin24_SPAdes_re-assembly_contigs.fa_assembly.RAST.CDS.1662_mRNA | -
2-phospho-D-glycerate hydro-lyase (phosphoenolpyruvate-forming) | 2-Phospho-D-glycerate <=> H2O + Phosphoenolpyruvate | cytosol | 4.2.1.11 | bin24_SPAdes_re-assembly_contigs.fa_assembly.RAST.CDS.1629_mRNA and bin24_SPAdes_re-assembly_contigs.fa_assembly.RAST.CDS.1629 | -
3-Phospho-D-glyceroyl phosphate phosphohydrolase | H2O + 1,3-Bisphospho-D-glycerate => Phosphate + H+ + 3-Phosphoglycerate | cytosol | 3.6.1.7 | bin24_SPAdes_re-assembly_contigs.fa_assembly.RAST.CDS.721 and bin24_SPAdes_re-assembly_contigs.fa_assembly.RAST.CDS.721_mRNA | -
Ethanol:NAD+ oxidoreductase | NAD + Ethanol <=> NADH + H+ + Acetaldehyde | cytosol | 1.1.1.1, 1.1.1.71 | bin24_SPAdes_re-assembly_contigs.fa_assembly.RAST.CDS.685 and bin24_SPAdes_re-assembly_contigs.fa_assembly.RAST.CDS.685_mRNA | -
pyruvate:ferredoxin 2-oxidoreductase (CoA-acetylating) | CoA + Pyruvate + 2 Oxidizedferredoxin => CO2 + Acetyl-CoA + H+ + 2 Reducedferredoxin | cytosol | 1.2.7.-, 1.2.7.1 | (bin24_SPAdes_re-assembly_contigs.fa_assembly.RAST.CDS.1381 and bin24_SPAdes_re-assembly_contigs.fa_assembly.RAST.CDS.1016 and bin24_SPAdes_re-assembly_contigs.fa_assembly.RAST.CDS.1749) or (bin24_SPAdes_re-assembly_contigs.fa_assembly.RAST.CDS.501 and bin24_SPAdes_re-assembly_contigs.fa_assembly.RAST.CDS.1017 and bin24_SPAdes_re-assembly_contigs.fa_assembly.RAST.CDS.1382 and bin24_SPAdes_re-assembly_contigs.fa_assembly.RAST.CDS.1750) or (bin24_SPAdes_re-assembly_contigs.fa_assembly.RAST.CDS.1018 and bin24_SPAdes_re-assembly_contigs.fa_assembly.RAST.CDS.502 and bin24_SPAdes_re-assembly_contigs.fa_assembly.RAST.CDS.1381 and bin24_SPAdes_re-assembly_contigs.fa_assembly.RAST.CDS.1 and bin24_SPAdes_re-assembly_contigs.fa_assembly.RAST.CDS.96) | -
2-(alpha-Hydroxyethyl)thiamine diphosphate:lipoamide | Lipoamide + 2-Hydroxyethyl-ThPP => TPP + S-Acetyldihydrolipoamide | cytosol | 1.2.4.1 | bin24_SPAdes_re-assembly_contigs.fa_assembly.RAST.CDS.1777_mRNA and bin24_SPAdes_re-assembly_contigs.fa_assembly.RAST.CDS.1777 | -
pyruvate:thiamin diphosphate acetaldehydetransferase (decarboxylating) | Pyruvate + TPP + H+ => CO2 + 2-Hydroxyethyl-ThPP | cytosol | 4.1.1.1, 2.2.1.6, 1.2.4.1 | (bin24_SPAdes_re-assembly_contigs.fa_assembly.RAST.CDS.1777_mRNA and bin24_SPAdes_re-assembly_contigs.fa_assembly.RAST.CDS.1777) or (bin24_SPAdes_re-assembly_contigs.fa_assembly.RAST.CDS.939_mRNA and bin24_SPAdes_re-assembly_contigs.fa_assembly.RAST.CDS.939) | -
acetyl-CoA:enzyme N6-(dihydrolipoyl)lysine S-acetyltransferase | CoA + S-Acetyldihydrolipoamide => Acetyl-CoA + Dihydrolipoamide | cytosol | 2.3.1.12 | bin24_SPAdes_re-assembly_contigs.fa_assembly.RAST.CDS.1454_mRNA and bin24_SPAdes_re-assembly_contigs.fa_assembly.RAST.CDS.1133_mRNA and bin24_SPAdes_re-assembly_contigs.fa_assembly.RAST.CDS.1454 and bin24_SPAdes_re-assembly_contigs.fa_assembly.RAST.CDS.1133 | -

Genes: bin24_SPAdes_re-assembly_contigs.fa_assembly.RAST.CDS.1777_mRNA, bin24_SPAdes_re-assembly_contigs.fa_assembly.RAST.CDS.1777, bin24_SPAdes_re-assembly_contigs.fa_assembly.RAST.CDS.1242, bin24_SPAdes_re-assembly_contigs.fa_assembly.RAST.CDS.1242_mRNA, bin24_SPAdes_re-assembly_contigs.fa_assembly.RAST.CDS.1662, bin24_SPAdes_re-assembly_contigs.fa_assembly.RAST.CDS.1662_mRNA, bin24_SPAdes_re-assembly_contigs.fa_assembly.RAST.CDS.1454_mRNA, bin24_SPAdes_re-assembly_contigs.fa_assembly.RAST.CDS.1133_mRNA, bin24_SPAdes_re-assembly_contigs.fa_assembly.RAST.CDS.1454, bin24_SPAdes_re-assembly_contigs.fa_assembly.RAST.CDS.1133, bin24_SPAdes_re-assembly_contigs.fa_assembly.RAST.CDS.721, bin24_SPAdes_re-assembly_contigs.fa_assembly.RAST.CDS.721_mRNA, bin24_SPAdes_re-assembly_contigs.fa_assembly.RAST.CDS.685, bin24_SPAdes_re-assembly_contigs.fa_assembly.RAST.CDS.685_mRNA, bin24_SPAdes_re-assembly_contigs.fa_assembly.RAST.CDS.939_mRNA, bin24_SPAdes_re-assembly_contigs.fa_assembly.RAST.CDS.939, bin24_SPAdes_re-assembly_contigs.fa_assembly.RAST.CDS.1629_mRNA, bin24_SPAdes_re-assembly_contigs.fa_assembly.RAST.CDS.1629, bin24_SPAdes_re-assembly_contigs.fa_assembly.RAST.CDS.1381, bin24_SPAdes_re-assembly_contigs.fa_assembly.RAST.CDS.1016, bin24_SPAdes_re-assembly_contigs.fa_assembly.RAST.CDS.1749, bin24_SPAdes_re-assembly_contigs.fa_assembly.RAST.CDS.501, bin24_SPAdes_re-assembly_contigs.fa_assembly.RAST.CDS.1017, bin24_SPAdes_re-assembly_contigs.fa_assembly.RAST.CDS.1382, bin24_SPAdes_re-assembly_contigs.fa_assembly.RAST.CDS.1750, bin24_SPAdes_re-assembly_contigs.fa_assembly.RAST.CDS.1018, bin24_SPAdes_re-assembly_contigs.fa_assembly.RAST.CDS.502, bin24_SPAdes_re-assembly_contigs.fa_assembly.RAST.CDS.1, bin24_SPAdes_re-assembly_contigs.fa_assembly.RAST.CDS.96

Subsystem: Glycolysis / Gluconeogenesis